One subsystem of KBase model GCF_001542565.1, a genome-scale metabolic model of [Arthrobacter] sp. ATCC 21022: 16 reactions and 2 genes.
The model file names no subsystems; reactions are grouped by the subsystem or pathway that their identifiers have in BiGG, VMH, KEGG or MetaCyc, so a group may be only a fragment of its pathway.

1. (R)-3-Hydroxytetradecanoly-[acyl-carrier-protein]:UDP-N-acetyl-glucosamine 3-O-(3-hydroxytetradecanoyl)transferase, EC 2.3.1.129
   UDP-N-acetylglucosamine + H+ + HMA -> UDP-3-O-(beta-hydroxymyristoyl)-N-acetylglucosamine + ACP  (cytosol)

2. UDP-3-O-[(3R)-3-hydroxymyristoyl]-N-acetylglucosamine amidohydrolase, EC 3.5.1.108
   H2O + UDP-3-O-(beta-hydroxymyristoyl)-N-acetylglucosamine -> Acetate + UDP-3-O-(beta-hydroxymyristoyl)-D-glucosamine  (cytosol)

3. (3R)-3-hydroxymyristoyl-[acyl-carrier protein]:UDP-3-O-[(3R)-3-hydroxymyristoyl]-alpha-D-glucosamine N-acetyltransferase, EC 2.3.1.191
   UDP-3-O-(beta-hydroxymyristoyl)-D-glucosamine + HMA -> UDP-2,3-bis(3-hydroxytetradecanoyl)glucosamine + ACP  (cytosol)

4. UDP-2,3-bis(3-hydroxytetradecanoyl)glucosamine:2,3-bis-(3-hydroxytetradecanoyl)-alpha-D-glucosaminyl-1-phosphate 2,3-bis(3-hydroxytetradecanoyl)-glucosaminyltransferase, EC 2.4.1.182
   UDP-2,3-bis(3-hydroxytetradecanoyl)glucosamine + Lipid X -> UDP + Lipid A disaccharide  (cytosol)

5. ATP:2,3,2',3'-tetrakis(3-hydroxytetradecanoyl)-D-glucosaminyl-beta-D-1,6-glucosaminyl-alpha-phosphate 4-O'-phosphotransferase, EC 2.7.1.130
   ATP + Lipid A disaccharide -> ADP + H+ + Lipid IV(A)  (cytosol)

6. CMP-3-deoxy-D-manno-oct-2-ulosonate:lipid IVA 3-deoxy-D-manno-oct-2-ulosonate transferase, EC 2.4.99.12
   CMP-KDO + Lipid IV(A) -> CMP + H+ + KDO-lipid IV(A)  (cytosol)

7. CMP-3-deoxy-D-manno-oct-2-ulosonate:(KDO)-lipid IVA 3-deoxy-D-manno-oct-2-ulosonate transferase, EC 2.4.99.13
   CMP-KDO + KDO-lipid IV(A) -> CMP + H+ + kdo2-lipid iva  (cytosol)

8. Endotoxin Synthesis (lauroyl transferase), EC 2.3.1.-, 2.3.1.241
   kdo2-lipid iva + Dodecanoyl-ACP -> Lauroyl-KDO2-lipid IV(A) + ACP  (cytosol)

9. Endotoxin Synthesis (myristoyl transferase), EC 2.3.1.-
   Lauroyl-KDO2-lipid IV(A) + Myristoyl-ACP -> kdo2-lipid a + ACP  (cytosol)

10. UDP-2,3-bis[(3R)-3-hydroxymyristoyl]-alpha-D-glucosamine 2,3-bis[(3R)-3-hydroxymyristoyl]-beta-D-glucosaminyl 1-phosphate phosphohydrolase, EC 3.6.1.54
   H2O + UDP-2,3-bis(3-hydroxytetradecanoyl)glucosamine -> 2 H+ + UMP + Lipid X  (cytosol)

11. D-glycero-beta-D-manno-heptose-7-phosphate aldose-ketose-isomerase, EC 5.3.1.28
   Sedoheptulose7-phosphate -> D-Glycero-D-manno-heptose7-phosphate  (cytosol)

12. ATP:D-glycero-beta-D-manno-heptose 7-phosphate 1-phosphotransferase, EC 2.7.1.167
   ATP + D-Glycero-D-manno-heptose7-phosphate -> ADP + H+ + D-Glycero-D-manno-heptose1-7-bisphosphate  (cytosol)

13. D-glycero-beta-D-manno-heptose 1,7-bisphosphate 7-phosphohydrolase, EC 3.1.3.82
   H2O + D-Glycero-D-manno-heptose1-7-bisphosphate -> Phosphate + D-Glycero-D-manno-heptose1-phosphate  (cytosol)
   Genes: AUT26_RS00450 and AUT26_RS00445

14. ATP:D-glycero-beta-D-manno-heptose 1-phosphate adenylyltransferase, EC 2.7.7.70
   ATP + D-Glycero-D-manno-heptose1-phosphate -> PPi + ADP-D-glycero-D-manno-heptose  (cytosol)

15. ADP-D-glycero-D-manno-heptose 6-epimerase, EC 5.1.3.20
   ADP-D-glycero-D-manno-heptose -> ADP-L-glycero-D-manno-heptose  (cytosol)

16. CTP:3-deoxy-D-manno-octulosonate cytidylyltransferase, EC 2.7.7.38
   CTP + KDO -> PPi + H+ + CMP-KDO  (cytosol)

Subsystem: Lipopolysaccharide biosynthesis